One subsystem of Pseudomonas_aeruginosa_W91453_SEED_model (liaochen1988/Source_code_for_Pseudomonas_Metabolomics_Paper), a genome-scale metabolic model of Pseudomonas aeruginosa: 20 reactions and 35 genes.
The model file names no subsystems; reactions are grouped by the subsystem or pathway that their identifiers have in BiGG, VMH, KEGG or MetaCyc, so a group may be only a fragment of its pathway.

reaction | equation | compartment | EC | gene rule | PMID
N,N-Dimethylformamide amidohydrolase | H2O + DMF <=> Formate + (CH3)2NH | cytosol_0 | 3.5.1.56 | fig|287.6639.peg.483 | -
Formate:NAD+ oxidoreductase | NAD + Formate => NADH + CO2 | cytosol_0 | 1.17.1.9, 1.2.1.2 | fig|287.6639.peg.6385 or fig|287.6639.peg.5934 or fig|287.6639.peg.5932 or fig|287.6639.peg.5933 | -
N-Formyl-L-methionylaminoacyl-tRNA amidohydrolase | H2O + N-Formyl-L-methionylaminoacyl-tRNA <=> Formate + H+ + L-Methionylaminoacyl-tRNA | cytosol_0 | 3.5.1.27 | fig|287.6639.peg.1514 | -
Glycerate NAD oxidoreductase | NAD + Glycerate <=> NADH + H+ + Tartronate semialdehyde | cytosol_0 | 1.1.1.60 | (fig|287.6639.peg.4129 or fig|287.6639.peg.4300) or (fig|287.6639.peg.4300 or fig|287.6639.peg.4129) | -
hydroxypyruvate aldose ketose isomerase | Hydroxypyruvate <=> Tartronate semialdehyde | cytosol_0 | 5.3.1.22 | fig|287.6639.peg.595 or fig|287.6639.peg.4299 | -
Glycerate NADP oxidoreductase | NADP + Glycerate <=> NADPH + H+ + Tartronate semialdehyde | cytosol_0 | 1.1.1.60 | (fig|287.6639.peg.4300 or fig|287.6639.peg.4129) or (fig|287.6639.peg.4129 or fig|287.6639.peg.4300) | -
isocitrate glyoxylate lyase succinate forming | Isocitrate <=> Succinate + Glyoxalate | cytosol_0 | 4.1.3.1 | fig|287.6639.peg.2625 | -
Glycolate:NADP+ oxidoreductase | NADP + Glycolate <=> NADPH + Glyoxalate + H+ | cytosol_0 | 1.1.1.26, 1.1.1.79 | fig|287.6639.peg.1205 and fig|287.6639.peg.1205 | -
Glycolate:NAD+ oxidoreductase | NAD + Glycolate <=> NADH + Glyoxalate + H+ | cytosol_0 | 1.1.1.26, 1.1.1.29, 1.1.99.14 | (fig|287.6639.peg.1205 and fig|287.6639.peg.1205) or fig|287.6639.peg.1205 or fig|287.6639.peg.5738 | -
glyoxylate carboxy lyase dimerizing tartronate semialdehyde forming | 2 Glyoxalate + H+ => CO2 + Tartronate semialdehyde | cytosol_0 | 4.1.1.47 | fig|287.6639.peg.4298 | -
4 hydroxy 2 oxoglutarate glyoxylate lyase pyruvate forming | 4-Hydroxy-2-oxoglutarate <=> Pyruvate + Glyoxalate | cytosol_0 | 4.1.3.16, 4.1.3.42 | ((fig|287.6639.peg.1933 or fig|287.6639.peg.1975) and (fig|287.6639.peg.1933 or fig|287.6639.peg.1975)) or (fig|287.6639.peg.1975 or fig|287.6639.peg.1933) | -
rxn03440 | L-erythro-3-Methylmalyl-CoA <=> H2O + Mesaconyl-CoA | cytosol_0 | 4.2.1.148 | fig|287.6639.peg.2325 or fig|287.6639.peg.4701 or fig|287.6639.peg.1673 or fig|287.6639.peg.2095 or fig|287.6639.peg.5249 or fig|287.6639.peg.3961 or fig|287.6639.peg.2833 or fig|287.6639.peg.6393 | -
3 Hydroxybutanoyl CoA NADP oxidoreductase | NADP + (R)-3-Hydroxybutanoyl-CoA <=> NADPH + H+ + Acetoacetyl-CoA | cytosol_0 | 1.1.1.36 | fig|287.6639.peg.984 or fig|287.6639.peg.984 | -
Oxalate:CoA ligase (AMP-forming) | ATP + CoA + Oxalate <=> PPi + AMP + Oxalyl-CoA | cytosol_0 | 6.2.1.8 | fig|287.6639.peg.4430 | -
10-Formyltetrahydrofolate amidohydrolase | H2O + 10-Formyltetrahydrofolate => Formate + H+ + Tetrahydrofolate | cytosol_0 | 3.5.1.10 | fig|287.6639.peg.5233 or fig|287.6639.peg.6664 | -
glycine synthase | NAD + Glycine + Tetrahydrofolate <=> NADH + CO2 + NH3 + 5-10-Methylenetetrahydrofolate | cytosol_0 | 1.4.4.2, 1.8.1.4, 2.1.2.10 | fig|287.6639.peg.4782 | -
L-Glutamate:ferredoxin oxidoreductase (transaminating) | 2 L-Glutamate + 2 Oxidizedferredoxin <=> 2-Oxoglutarate + L-Glutamine + 2 H+ + 2 Reducedferredoxin | cytosol_0 | 1.4.7.1 | fig|287.6639.peg.1510 | -
2-Phosphoglycolate phosphohydrolase | H2O + 2-Phosphoglycolate => Phosphate + Glycolate | cytosol_0 | 3.1.3.18 | fig|287.6639.peg.86 or fig|287.6639.peg.655 | -
Glycolate oxygen 2 oxidoreductase | O2 + Glycolate => H2O2 + Glyoxalate | cytosol_0 | 1.1.3.15 | fig|287.6639.peg.6598 and unknown gene | -
hydroxypyruvate carboxy lyase glycolaldehyde forming | H+ + Hydroxypyruvate <=> CO2 + Glycolaldehyde | cytosol_0 | 4.1.1.40 | fig|287.6639.peg.256 or fig|287.6639.peg.5476 | -

Genes: fig|287.6639.peg.483, fig|287.6639.peg.4129, fig|287.6639.peg.4300, fig|287.6639.peg.2625, fig|287.6639.peg.2325, fig|287.6639.peg.4701, fig|287.6639.peg.1673, fig|287.6639.peg.2095, fig|287.6639.peg.5249, fig|287.6639.peg.3961, fig|287.6639.peg.2833, fig|287.6639.peg.6393, fig|287.6639.peg.1205, fig|287.6639.peg.595, fig|287.6639.peg.4299, fig|287.6639.peg.5738, fig|287.6639.peg.984, fig|287.6639.peg.4430, fig|287.6639.peg.4782, fig|287.6639.peg.4298, fig|287.6639.peg.6598, fig|287.6639.peg.1933, fig|287.6639.peg.1975, fig|287.6639.peg.5233, fig|287.6639.peg.6664, fig|287.6639.peg.1510, fig|287.6639.peg.6385, fig|287.6639.peg.5934, fig|287.6639.peg.5932, fig|287.6639.peg.5933, fig|287.6639.peg.86, fig|287.6639.peg.655, fig|287.6639.peg.1514, fig|287.6639.peg.256, fig|287.6639.peg.5476

Subsystem: Glyoxylate and dicarboxylate metabolism